A KEGG organism pathway
Organism: Nostoc sp. UHCC 0926 (Prokaryotes > Bacteria > Cyanobacteriota > Nostoc)
Genes are placed on KEGG's reference pathway by orthology. The organism may not use every step.
Only part of this genome's gene assignments is listed here.

## Reactions
  (S)-2-Hydroxyglutarate => 2-Oxoglutarate. (S)-2-Hydroxyglutarate + Quinone <=> 2-Oxoglutarate + Hydroquinone (R12217, EC 1.1.5.13). Catalysed by (S)-2-hydroxyglutarate dehydrogenase: lhgO (PQG02_28470).
  Enzyme N6-(dihydrolipoyl)lysine => Enzyme N6-(lipoyl)lysine. Enzyme N6-(dihydrolipoyl)lysine + NAD+ <=> Enzyme N6-(lipoyl)lysine + NADH + H+ (R07618, EC 1.8.1.4). Catalysed by dihydrolipoyl dehydrogenase: lpdA (PQG02_08360).

Name of this pathway: Lysine degradation - Nostoc sp. UHCC 0926
KEGG pathway nosq00310
Class: Metabolism > Amino acid metabolism
